1,3-propanediol biosynthesis (engineered) in an organism or community that the file does not name
Subsystem of CFT073 (PaulineGHG/aucomana), a genome-scale metabolic model of an organism or community that the file does not name. It holds 5 reactions and 16 genes.

reaction | equation | compartment | EC | gene rule | PMID
GLUCOKIN-RXN: Glucokinase | D-glucopyranose + ATP -> D-glucopyranose 6-phosphate + ADP + H+ | cytosol | - | (c1394) or (c1657) or (c2927) or (c3976) or (c1658) or (c0751) or (c1985) | -
PGLUCISOM-RXN: Glucose-6-phosphate isomerase | D-glucopyranose 6-phosphate <-> β-D-fructofuranose 6-phosphate | cytosol | - | c4991 | -
6PFRUCTPHOS-RXN: 6-phosphofructokinase isozyme 2 | ATP + β-D-fructofuranose 6-phosphate -> H+ + ADP + β-D-fructose 1,6-bisphosphate | cytosol | - | (c4867) or (c2121) | -
F16ALDOLASE-RXN: Fructose-bisphosphate aldolase class II | β-D-fructose 1,6-bisphosphate <-> glycerone phosphate + D-glyceraldehyde 3-phosphate | cytosol | - | (c3503) or (c4284) or (c2623) or (c4483) or (c2177) | -
1.1.1.8-RXN: sn-Glycerol-3-phosphate:NAD+ 2-oxidoreductase | glycerone phosphate + H+ + NADH -> sn-glycerol 3-phosphate + NAD+ | cytosol | - | c4430 | -

Genes: c4430, c4867, c2121, c3503, c4284, c2623, c4483, c2177, c1394, c1657, c2927, c3976, c1658, c0751, c1985, c4991